pyrimidine conversions in Burkholderia pseudomallei K96243
Subsystem of Burkholderia_pseudomallei_K96243_SEED_model (yw595/SEED), a genome-scale metabolic model of Burkholderia pseudomallei K96243. It holds 24 reactions and 15 genes.

1. ATP:CMP phosphotransferase (rxn00364), EC 2.7.4.14, 2.7.4.25
   ATP + CMP <=> ADP + CDP  (cytosol)
   Genes: peg.4862

2. ATP:nucleoside-diphosphate phosphatransferase (rxn00409), EC 2.7.4.6
   ATP + CDP <=> ADP + CTP  (cytosol)
   Genes: peg.4362

3. UTP:ammonia ligase(ADP-forming) (rxn00410), EC 6.3.4.2
   ATP + NH3 + UTP <=> ADP + Phosphate + CTP + 2 H+  (cytosol)
   Genes: peg.4575

4. CTP aminohydrolase (rxn00407), EC 3.5.4.13
   H2O + CTP + H+ => NH3 + UTP  (cytosol)
   Genes: peg.3090

5. ATP:nucleoside-diphosphate phosphatransferase (rxn00117), EC 2.7.4.6
   ATP + UDP <=> ADP + UTP  (cytosol)
   Genes: peg.4362

6. UTP:ammonia ligase(ADP-forming) (rxn00412), EC 6.3.4.2
   H2O + ATP + L-Glutamine + UTP => ADP + Phosphate + L-Glutamate + CTP + 2 H+  (cytosol)
   Genes: peg.4575

7. 2',3'-Cyclic UMP 3'-nucleotidohydrolase (rxn02522), EC 3.1.4.16
   H2O + 2',3'-Cyclic UMP => 3'-UMP  (cytosol)
   Genes: peg.2995

8. ATP:nucleoside-diphosphate phosphatransferase (rxn00515), EC 2.7.4.6
   ATP + IDP <=> ADP + ITP  (cytosol)
   Genes: peg.4362

9. 5-Methylcytosine aminohydrolase (rxn01025), EC 3.5.4.1
   H2O + H+ + 5-Methylcytosine => NH3 + Thymine  (cytosol)
   Genes: peg.313

10. Thymidine:orthophosphate deoxyribosyltransferase (rxn01146), EC 2.4.2.2, 2.4.2.4
   Phosphate + H+ + Thymidine <=> Thymine + deoxyribose-1-phosphate  (cytosol)
   Genes: peg.2009

11. deoxyuridine:orthophosphate 2-deoxy-D-ribosyltransferase (rxn01799), EC 2.4.2.1
   Phosphate + H+ + Deoxyuridine <=> Uracil + deoxyribose-1-phosphate  (cytosol)
   Genes: peg.1822

12. UMP:pyrophosphate phosphoribosyltransferase (rxn00711), EC 2.4.2.9
   Uracil + PRPP => PPi + UMP  (cytosol)
   Genes: peg.4894

13. 5,10-Methylenetetrahydrofolate:dUMP C-methyltransferase (rxn01520), EC 2.1.1.45
   5-10-Methylenetetrahydrofolate + dUMP => dTMP + Dihydrofolate  (cytosol)
   Genes: (peg.1146) or (peg.4992)

14. ATP:dTMP phosphotransferase (rxn01513), EC 2.7.4.9
   ATP + dTMP <=> ADP + dTDP  (cytosol)
   Genes: peg.4156

15. ATP:nucleoside-diphosphate phosphatransferase (rxn01512), EC 2.7.4.6
   ATP + dTDP <=> ADP + TTP  (cytosol)
   Genes: peg.4362

16. Deoxycytidine aminohydrolase (rxn01800), EC 3.5.4.5
   H2O + H+ + Deoxycytidine => NH3 + Deoxyuridine  (cytosol)
   Genes: peg.2008

17. ATP:nucleoside-diphosphate phosphatransferase (rxn01678), EC 2.7.4.6
   ATP + dUDP <=> ADP + dUTP  (cytosol)
   Genes: peg.4362

18. 2',3'-Cyclic CMP 3'-nucleotidohydrolase (rxn02762), EC 3.1.4.16
   H2O + 2',3'-Cyclic CMP => 3'-CMP  (cytosol)
   Genes: peg.2995

19. Cytosine aminohydrolase (rxn00717), EC 3.5.4.1
   H2O + H+ + Cytosine => NH3 + Uracil  (cytosol)
   Genes: peg.313

20. TRDR (rxn05289), EC 1.8.1.9
   NADPH + H+ + trdox <=> NADP + trdrd  (cytosol)
   Genes: (peg.4126) or (peg.823)

21. Cytidine aminohydrolase (rxn01368), EC 3.5.4.5
   H2O + H+ + Cytidine => NH3 + Uridine  (cytosol)
   Genes: peg.2008

22. ATP:CMP phosphotransferase (rxn01219), EC 2.7.4.14, 2.7.4.25
   ATP + dCMP <=> ADP + dCDP  (cytosol)
   Genes: peg.4862

23. ATP:nucleoside-diphosphate phosphatransferase (rxn01673), EC 2.7.4.6
   ATP + dCDP <=> ADP + dCTP  (cytosol)
   Genes: peg.4362

24. dCTP aminohydrolase (rxn01672), EC 3.5.4.13
   H2O + H+ + dCTP => NH3 + dUTP  (cytosol)
   Genes: peg.3090